Methionine Metabolism in Salmonella enterica
Subsystem of all_models_refined (auz107/DS_Lab), a genome-scale metabolic model of Salmonella enterica. It holds 12 reactions and 15 genes.

- H2O + S-Adenosyl-L-homocysteine → Adenine + S-Ribosyl-L-homocysteine in the cytosol. S adenosylhomocysteine nucleosidase (EC 3.2.2.9), encoded by STM0207.
- S-Ribosyl-L-homocysteine → L-Homocysteine + 4-5-dihydroxy-2-3-pentanedione in the cytosol. S ribosylhomocysteine cleavage enzyme (EC 4.4.1.21), encoded by STM2817.
- 4-5-dihydroxy-2-3-pentanedione → H2O + 4-hydroxy-5-methyl-3-2H-furanone in the cytosol. 4 5 dihydroxy 2 3 pentanedione cyclization spontaneous, spontaneous (no gene).
- L-Homocysteine + 5-Methyltetrahydrofolate → H + 5-6-7-8-Tetrahydrofolate + L-Methionine in the cytosol. methionine synthase (EC 2.1.1.13), encoded by STM4188.S or STM3965.
- H2O + ATP + L-Methionine → Phosphate + Diphosphate + S-Adenosyl-L-methionine in the cytosol. methionine adenosyltransferase (EC 2.5.1.6), encoded by STM3090.
- Hydrogen-peroxide + L-Methionine → H2O + L-Methionine-Sulfoxide in the cytosol. methionine oxidation spontaneous, spontaneous (no gene).
- Reduced-thioredoxin + L-Methionine-Sulfoxide → H2O + L-Methionine + Oxidized-thioredoxin in the cytosol. L methionine S oxide reductase (EC 1.8.4.13, 1.8.4.14), encoded by (STM4408 and STM2649) or (STM4408 and STM3915).
- Hydrogen-peroxide + L-Methionine → H2O + L-methionine-R-sulfoxide in the cytosol. methionine oxidation 2 spontaneous, spontaneous (no gene).
- Reduced-thioredoxin + L-methionine-R-sulfoxide → H2O + L-Methionine + Oxidized-thioredoxin in the cytosol. L methionine R sulfoxide reductase (EC 1.8.4.14), encoded by (STM1291 and STM2649) or (STM1291 and STM3915).
- Succinyl-CoA + L-Homoserine → Coenzyme-A + O-Succinyl-L-homoserine in the cytosol. homoserine O succinyltransferase (EC 2.3.1.46), encoded by STM4182.
- L-Cysteine + O-Succinyl-L-homoserine → H + Succinate + L-Cystathionine in the cytosol. O succinylhomoserine lyase L cysteine (EC 2.5.1.48), encoded by STM4100 or STM3624A.
- H2O + L-Cystathionine → Ammonium + Pyruvate + L-Homocysteine in the cytosol. cystathionine b lyase (EC 4.4.1.8), encoded by STM1464 or STM3161 or STM1557.